lipoate salvage II in an organism or community that the file does not name
Subsystem of Prokaryote_Universal (emmamglass/reconstructor), a genome-scale metabolic model of an organism or community that the file does not name. It holds 3 reactions.
The model file names no subsystems; reactions are grouped by the subsystem or pathway that their identifiers have in BiGG, VMH, KEGG or MetaCyc, so a group may be only a fragment of its pathway.

1. rxn41928_c, EC 2.3.1.200
   3-methylcrotonoyl-CoA-carboxylase-lysine + PROTEIN-LIPOYLLYSINE <=> Gcv-H + Lipoyl-Protein-N6-lipoyllysine  (cytosol)

2. rxn41963_c
   Lipoyl-AMP + Gcv-H <=> AMP + 2 H+ + PROTEIN-LIPOYLLYSINE  (cytosol)

3. rxn44280_c
   H2O + Lipoyl-Protein-N6-lipoyllysine <=> (R)-Lipoic acid + 3-methylcrotonoyl-CoA-carboxylase-lysine  (cytosol)